Ubiquinone and other terpenoid-quinone biosynthesis in Enterococcus faecalis ERV81
Subsystem of AGORA2 Enterococcus faecalis ERV81, a genome-scale metabolic model of Enterococcus faecalis ERV81, version 2.01. It holds 25 reactions and 13 genes.

1. Chorismate pyruvate lyase (CHRPL), EC 4.1.3.40
   chorismate => 4-hydroxybenzoate + Pyruvate  (cytosol)

2. Hydroxybenzoate octaprenyltransferase (HBZOPT), EC 2.5.1.39
   4-hydroxybenzoate + all-trans-Octaprenyl diphosphate => 3-Octaprenyl-4-hydroxybenzoate + Diphosphate  (cytosol)

3. Octaprenyl-hydroxybenzoate decarboxylase (OPHBDC), EC 4.1.1.-
   3-Octaprenyl-4-hydroxybenzoate + H+ => 2-Octaprenylphenol + CO2  (cytosol)
   Genes: WP_002355939.1

4. 2-Octaprenylphenol hydroxylase (anaerobic) (OPHHX3)
   2-Octaprenylphenol + 2 ATP + 3 H2O + NAD+ => 2-Octaprenyl-6-hydroxyphenol + 2 ADP + 3 H+ + NADH + 2 phosphate  (cytosol)

5. 2-octaprenyl-6-hydroxyphenol methylase (OHPHM), EC 2.1.1.222, 2.1.1.64
   2-Octaprenyl-6-hydroxyphenol + S-Adenosyl-L-methionine => 2-Octaprenyl-6-methoxyphenol + S-Adenosyl-L-homocysteine + H+  (cytosol)

6. 2-octaprenyl-6-methoxyphenol hydroxylase (anaerobic) (OMPHHX3), EC 1.14.13.-
   2-Octaprenyl-6-methoxyphenol + 2 ATP + 3 H2O + NAD+ => 2-Octaprenyl-6-methoxy-1,4-benzoquinol + 2 ADP + 3 H+ + NADH + 2 phosphate  (cytosol)

7. 2-Octaprenyl-6-methoxy-benzoquinol methylase (OMBZLM), EC 2.1.1.201
   2-Octaprenyl-6-methoxy-1,4-benzoquinol + S-Adenosyl-L-methionine => 2-Octaprenyl-3-methyl-6-methoxy- 1,4-benzoquinol + S-Adenosyl-L-homocysteine + H+  (cytosol)

8. 2-Octaprenyl-3-methyl-6-methoxy-1,4-benzoquinol hydroxylase (anaerobic) (OMMBLHX3), EC 1.14.13.-
   2-Octaprenyl-3-methyl-6-methoxy- 1,4-benzoquinol + 2 ATP + 3 H2O + NAD+ => 2-Octaprenyl-3-methyl-5-hydroxy-6-methoxy-1,4-benzoquinol + 2 ADP + 3 H+ + NADH + 2 phosphate  (cytosol)

9. 3-Dimethylubiquinonol 3-methyltransferase (DMQMT), EC 2.1.1.64
   2-Octaprenyl-3-methyl-5-hydroxy-6-methoxy-1,4-benzoquinol + S-Adenosyl-L-methionine => S-Adenosyl-L-homocysteine + H+ + Ubiquinol-8  (cytosol)

10. S-adenosylmethione,2-demthylmenaquinone methyltransferase (menaquinone 7) (AMMQT72)
   S-Adenosyl-L-homocysteine + Menaquinol 7 + NADP+ => 2-Demethylmenaquinone 7 + S-Adenosyl-L-methionine + NADPH  (cytosol)

11. 1,4-dihydroxy-2-naphthoate polyprenyltransferase (DHNAOT7), EC 2.5.1.74
   2-Demethylmenaquinone 7 + CO2 + NADH + Diphosphate => 1,4-Dihydroxy-2-naphthoate + all-trans-Heptaprenyl diphosphate + NAD+  (cytosol)

12. 1,4-dihydroxy-2-naphthoate octaprenyltransferase (EC 2.5.1.74) (DHNAOPT)
   1,4-Dihydroxy-2-naphthoate + Phytyl diphosphate <=> CO2 + Demethylphylloquinone + H+ + Diphosphate  (cytosol)
   Genes: WP_002360016.1

13. 1,4-dihydroxy-2-naphthoate octaprenyltransferase (DHNAOT)
   1,4-Dihydroxy-2-naphthoate + all-trans-Octaprenyl diphosphate => 2-Demethylmenaquinone 8 + CO2 + H+ + Diphosphate  (cytosol)
   Genes: 1134798.3.244.peg or 1134798.3.1444.peg

14. S-adenosylmethione:2-demthylmenaquinone methyltransferase (menaquinone 8) (AMMQT8r)
   2-Demethylmenaquinone 8 + S-Adenosyl-L-methionine <=> S-Adenosyl-L-homocysteine + H+ + Menaquinone 8  (cytosol)

15. 1,4-dihydroxy-2-naphthoate octaprenyltransferase (DHNAOT4), EC 2.5.1.74
   1,4-Dihydroxy-2-naphthoate + H+ + all-trans-Octaprenyl diphosphate => 2-Demethylmenaquinol 8 + CO2 + Diphosphate  (cytosol)
   Genes: WP_002360016.1

16. S-adenosylmethione:2-demthylmenaquinole methyltransferase (menaquinone 8) (AMMQLT8), EC 2.1.1.163
   2-Demethylmenaquinol 8 + S-Adenosyl-L-methionine => S-Adenosyl-L-homocysteine + H+ + Menaquinol 8  (cytosol)

17. 2 succinyl 6 hydroxy 2 4 cyclohexadiene 1 carboxylate synthase (2S6HCC), EC 4.2.99.20, 2.2.1.9
   2-Oxoglutarate + H+ + Isochorismate <=> 2-Succinyl-6-hydroxy-2,4-cyclohexadiene-1-carboxylate + CO2 + Pyruvate  (cytosol)

18. O-succinylbenzoate-CoA synthase (SUCBZS), EC 4.2.1.-
   2-Succinyl-6-hydroxy-2,4-cyclohexadiene-1-carboxylate => H2O + o-Succinylbenzoate  (cytosol)
   Genes: 1134798.3.164.peg or 1134798.3.857.peg

19. o-succinylbenzoate-CoA ligase (SUCBZL), EC 6.2.1.26
   ATP + CoA + o-Succinylbenzoate => AMP + Diphosphate + O-Succinylbenzoyl-CoA  (cytosol)
   Genes: 1134798.3.853.peg

20. 1,4-dihydroxy-2-naphthoyl-CoA synthase (DHNAS)
   H+ + O-Succinylbenzoyl-CoA => 1,4-Dihydroxy-2-naphthoyl-CoA + H2O  (cytosol)
   Genes: HMPREF1341_RS08275

21. 1,4-dihydroxy-2-naphthoyl-CoA hydrolase (NCOAH)
   1,4-Dihydroxy-2-naphthoyl-CoA + H2O => CoA + 1,4-Dihydroxy-2-naphthoate + H+  (cytosol)
   Genes: 1134798.3.851.peg

22. naphthoate synthase (NPHS), EC 4.1.3.36
   O-Succinylbenzoyl-CoA => CoA + 1,4-Dihydroxy-2-naphthoate  (cytosol)
   Genes: 1134798.3.852.peg

23. isochorismate synthase (ICHORS), EC 5.4.99.6
   chorismate <=> Isochorismate  (cytosol)
   Genes: 1134798.3.854.peg

24. 2-succinyl-5-enolpyruvyl-6-hydroxy-3-cyclohexene-1-carboxylic-acid synthase (SEPHCHS), EC 2.2.1.9
   2-Oxoglutarate + H+ + Isochorismate => 2-Succinyl-5-enolpyruvyl-6-hydroxy-3-cyclohexene-1-carboxylate + CO2  (cytosol)
   Genes: 1134798.3.855.peg

25. 2-succinyl-6-hydroxy-2,4-cyclohexadiene-1-carboxylate synthase (SHCHCS3), EC 4.2.99.20
   2-Succinyl-5-enolpyruvyl-6-hydroxy-3-cyclohexene-1-carboxylate => 2-Succinyl-6-hydroxy-2,4-cyclohexadiene-1-carboxylate + Pyruvate  (cytosol)
   Genes: 1134798.3.856.peg